One subsystem of Stanieria-Cyanosphaera (paromita98/RECONSTRUCTION-OF-GENOME-SCALE-METABOLIC-MODEL), a genome-scale metabolic model of Stanieria cyanosphaera: 9 reactions and 5 genes.

1. glycine:oxygen oxidoreductase (deaminating), EC 1.4.3.3, 1.4.3.19
   H2O + O2 + Glycine => H2O2 + Glyoxalate + NH3  (cytosol)
   Genes: NC_019748_1_1844427_1842499

2. D-alanine:oxygen oxidoreductase (deaminating), EC 1.4.3.3, 1.4.3.19
   H2O + O2 + D-Alanine => Pyruvate + H2O2 + NH3  (cytosol)
   Genes: NC_019748_1_1844427_1842499

3. 1-Deoxy-D-xylulose-5-phosphate pyruvate-lyase (carboxylating), EC 2.2.1.7, 4.1.3.37
   H+ + Pyruvate + Glyceraldehyde3-phosphate => CO2 + 1-deoxy-D-xylulose5-phosphate  (cytosol)
   Genes: NC_019748_1_3652231_3650393

4. thiazole synthase, EC 2.8.1.10
   1-deoxy-D-xylulose5-phosphate + Iminoglycine + C-terminal Gly-NH-CH(2)-C(O)SH residue => 2 H2O + (2R,5Z)-4-methyl-5-[2-(phosphonatooxy)ethylidene]-2,5-dihydro-1,3-thiazole-2-carboxylate + C-terminal Gly-Gly residue  (cytosol)
   Genes: NC_019748_1_1844427_1842499

5. sarcosine:oxygen oxidoreductase (deaminating), EC 1.4.3.3, 1.4.3.19
   H2O + O2 + Sarcosine => H2O2 + Glyoxalate + Methanamine  (cytosol)
   Genes: NC_019748_1_1844427_1842499

6. N-ethylglycine:oxygen oxidoreductase (deaminating), EC 1.4.3.3, 1.4.3.19
   H2O + O2 + N-Ethylglycine => H2O2 + Glyoxalate + Ethylamine  (cytosol)
   Genes: NC_019748_1_1844427_1842499

7. glycine oxidase, EC 1.4.3.3, 1.4.3.19
   O2 + Glycine => H+ + H2O2 + Iminoglycine  (cytosol)
   Genes: NC_019748_1_1844427_1842499

8. RXN-9787, EC 2.8.1.7
   L-Cysteine + a [ThiI sulfur-carrier protein]-L-cysteine => L-Alanine + a ThiI persulfide  (cytosol)
   Genes: NC_019748_1_1449868_1448678 or NC_019748_1_2580476_2581618 or NC_019748_1_4019653_4020807

9. RXN-9788, EC 2.8.1.7
   2 Reducedferredoxin + a ThiI persulfide + Adenylated-ThiS-Proteins => AMP + 2 Oxidizedferredoxin + a [ThiI sulfur-carrier protein]-L-cysteine + C-terminal Gly-NH-CH(2)-C(O)SH residue  (cytosol)
   Genes: NC_019748_1_1449868_1448678 or NC_019748_1_2580476_2581618 or NC_019748_1_4019653_4020807

Genes: NC_019748_1_1844427_1842499, NC_019748_1_3652231_3650393, NC_019748_1_1449868_1448678, NC_019748_1_2580476_2581618, NC_019748_1_4019653_4020807

Subsystem: thiazole component of thiamine diphosphate biosynthesis II